# Cardiolipin Biosynthesis CL(a-13:0/a-21:0/a-13:0/i-24:0)[rac] (SMP0423183)

Organism: Mus musculus
Category: Metabolite Pathway / Metabolic

## Description
Cardiolipin (CL) is an important component of the inner mitochondrial membrane where it constitutes about 20% of the total lipid composition. It is essential for the optimal function of numerous enzymes that are involved in mitochondrial energy metabolism (Wikipedia). Cardiolipin biosynthesis occurs mainly in the mitochondria, but there also exists an alternative synthesis route for CDP-diacylglycerol that takes place in the endoplasmic reticulum. This second route may supplement this pathway. All membrane-localized enzymes are coloured dark green in the image. First, dihydroxyacetone phosphate (or glycerone phosphate) from glycolysis is used by the cytosolic enzyme glycerol-3-phosphate dehydrogenase [NAD(+)] to synthesize sn-glycerol 3-phosphate. Second, the mitochondrial outer membrane enzyme glycerol-3-phosphate acyltransferase esterifies an acyl-group to the sn-1 position of sn-glycerol 3-phosphate to form 1-acyl-sn-glycerol 3-phosphate (lysophosphatidic acid or LPA). Third, the enzyme 1-acyl-sn-glycerol-3-phosphate acyltransferase converts LPA into phosphatidic acid (PA or 1,2-diacyl-sn-glycerol 3-phosphate) by esterifying an acyl-group to the sn-2 position of the glycerol backbone. PA is then transferred to the inner mitochondrial membrane to continue cardiolipin synthesis. Fourth, magnesium-dependent phosphatidate cytidylyltransferase catalyzes the conversion of PA into CDP-diacylglycerol. Fifth, CDP-diacylglycerol--glycerol-3-phosphate 3-phosphatidyltransferase synthesizes phosphatidylglycerophosphate (PGP). Sixth, phosphatidylglycerophosphatase and protein-tyrosine phosphatase dephosphorylates PGP to form phosphatidylglycerol (PG). Last, cardiolipin synthase catalyzes the synthesis of cardiolipin by transferring a phosphatidyl group from a second CDP-diacylglycerol to PG. It requires a divalent metal cation cofactor.

## Proteins
Glycerol-3-phosphate dehydrogenase [NAD(+)], cytoplasmic (Gpd1, P13707); Glycerol-3-phosphate dehydrogenase [NAD(+)], cytoplasmic (Gpd1, Q5DTS5); 1-Acyl-sn-glycerol-3-phosphate acyltransferase epsilon (Agpat5, Q9D1E8); 1-acyl-sn-glycerol-3-phosphate acyltransferase epsilon (Agpat5, Q8CGN6); Phosphatidate cytidylyltransferase 2 (Cds2, Q99L43); Phosphatidate cytidylyltransferase 2 (Cds2, Q6NSU1); CDP-diacylglycerol--glycerol-3-phosphate 3-phosphatidyltransferase, mitochondrial (Pgs1, Q8BHF7); CDP-diacylglycerol--glycerol-3-phosphate 3-phosphatidyltransferase, mitochondrial (Pgs1, Q8R4R7); Phosphatidylglycerophosphatase and protein-tyrosine phosphatase 1 (Ptpmt1, Q66GT5); Phosphatidylglycerophosphatase and protein-tyrosine phosphatase 1 (Ptpmt1, Q9D622); Glycerol-3-phosphate acyltransferase; Cardiolipin synthase

## Genes in the diagram
Gpam, Crls1

## Metabolites
Anteisoheneicosanoyl-CoA; Anteisotridecanoyl-CoA; CDP-DG(a-13:0/a-21:0); CDP-DG(a-13:0/i-24:0); Coenzyme A; Cytidine monophosphate; Cytidine triphosphate; Dihydroxyacetone phosphate; Glycerol 3-phosphate; Hydrogen Ion; LysoPA(a-13:0/0:0); NAD; NADH; PA(a-13:0/a-21:0); PG(16:0/16:0); PGP(a-13:0/a-21:0); Phosphate; Pyrophosphate; Water

## Reactions among these elements
1. Dihydroxyacetone phosphate + NADH => Glycerol 3-phosphate + NAD; catalyst: Glycerol-3-phosphate dehydrogenase [NAD(+)], cytoplasmic (Gpd1)
2. Anteisotridecanoyl-CoA + Glycerol 3-phosphate => Coenzyme A + LysoPA(a-13:0/0:0); catalyst: Glycerol-3-phosphate acyltransferase
3. LysoPA(a-13:0/0:0) + Anteisoheneicosanoyl-CoA => PA(a-13:0/a-21:0) + Coenzyme A; catalyst: 1-Acyl-sn-glycerol-3-phosphate acyltransferase epsilon
4. Cytidine triphosphate + PA(a-13:0/a-21:0) => Pyrophosphate + CDP-DG(a-13:0/a-21:0); catalyst: Phosphatidate cytidylyltransferase 2
5. CDP-DG(a-13:0/a-21:0) + Glycerol 3-phosphate => PGP(a-13:0/a-21:0) + Cytidine monophosphate; catalyst: CDP-diacylglycerol--glycerol-3-phosphate 3-phosphatidyltransferase, mitochondrial

## References
PMID 3027100, PMID 3755721, PMID 3015943, PMID 1721057, PMID 16682971, PMID 16141072